Path2Models BMID000000141813: Glycolysis / Gluconeogenesis
Organism: Lysinibacillus sphaericus (strain C3-41)
40 reactions and 72 genes.
The model assigns no subsystems; reactions are grouped by the KEGG pathway of their KEGG reaction, so a group may be only a fragment of its pathway. Arrows are two-way because the pipeline did not curate directions.

reaction | equation | compartment | EC | gene rule | PMID
D-fructose-1,6-bisphosphate D-glyceraldehyde-3-phosphate-lyase (glycerone-phosphate-forming) | D-fructofuranose 1,6-bisphosphate(4-) <-> D-glyceraldehyde 3-phosphate + glycerone phosphate | intracellular | 4.1.2.13 | Bsph_0982 or Bsph_1256 or MetaCyc_GJEL_1030_MONOMER | -
D-glyceraldehyde-3-phosphate:NAD+ oxidoreductase (phosphorylating) | H(+) + NADH(2-) + 3-phosphonato-D-glyceroyl phosphate(4-) <-> D-glyceraldehyde 3-phosphate + NAD(+) + phosphate | intracellular | 1.2.1.12, 1.2.1.13, 1.2.1.59 | Bsph_0464 or MetaCyc_GJEL_494_MONOMER or MetaCyc_GJEL_4080_MONOMER | -
D-glyceraldehyde-3-phosphate aldose-ketose-isomerase | glycerone phosphate <-> D-glyceraldehyde 3-phosphate | intracellular | 5.3.1.1 | Bsph_0466 or MetaCyc_GJEL_496_MONOMER | -
D-glyceraldehyde-3-phosphate:NADP+ oxidoreductase (phosphorylating) | H(+) + 3-phosphonato-D-glyceroyl phosphate(4-) + NADPH <-> NADP(+) + D-glyceraldehyde 3-phosphate + phosphate | intracellular | 1.2.1.13, 1.2.1.59 | Bsph_0464 or MetaCyc_GJEL_4081_MONOMER | -
Acetaldehyde:NADP+ oxidoreductase | H2O + NADP(+) + acetaldehyde <-> 2 H(+) + acetate + NADPH | intracellular | 1.2.1.3, 1.2.1.4, 1.2.1.5 | Bsph_0114 or Bsph_0856 or Bsph_1280 or Bsph_1812 or Bsph_2215 or Bsph_4662 | -
Acetaldehyde:NAD+ oxidoreductase | H2O + acetaldehyde + NAD(+) <-> 2 H(+) + NADH(2-) + acetate | intracellular | 1.17.1.4, 1.2.1.18, 1.2.1.19, 1.2.1.21, 1.2.1.22, 1.2.1.24, 1.2.1.28, 1.2.1.3, 1.2.1.31, 1.2.1.32, 1.2.1.36, 1.2.1.39, 1.2.1.41, 1.2.1.46, 1.2.1.47, 1.2.1.48, 1.2.1.5, 1.2.1.69, 1.2.1.8, 1.5.1.12 | Bsph_0114 or Bsph_0856 or Bsph_1280 or Bsph_1812 or Bsph_2215 or Bsph_4662 | -
Acetate:CoA ligase (AMP-forming) | diphosphate(3-) + AMP + acetyl-CoA(4-) <-> CoA + acetate + ATP | intracellular | 6.2.1.1 | Bsph_4146 or Bsph_4196 or Bsph_4572 or MetaCyc_GJEL_4116_MONOMER or MetaCyc_GJEL_4166_MONOMER or MetaCyc_GJEL_4570_MONOMER | -
Acetate:CoA ligase (ADP-forming) | CoA + acetate + ATP <-> acetyl-CoA(4-) + ADP + phosphate | intracellular | 6.2.1.13 | Bsph_4146 or Bsph_4196 or Bsph_4572 | -
acetyl-CoA:enzyme N6-(dihydrolipoyl)lysine S-acetyltransferase | dihydrolipoylprotein + acetyl-CoA(4-) <-> CoA + [Dihydrolipoyllysine-residue acetyltransferase] S-acetyldihydrolipoyllysine | intracellular | 2.3.1.12 | Bsph_1365 or Bsph_1277 or Bsph_1363 or Bsph_1364 or Bsph_1366 or Bsph_3495 | -
R03270 | H(+) + [Dihydrolipoyllysine-residue acetyltransferase] S-acetyldihydrolipoyllysine + Thiamine diphosphate <-> 2-Hydroxyethyl-ThPP + Enzyme N6-(lipoyl)lysine | intracellular | 1.2.4.1 | Bsph_1363 or Bsph_1364 or Bsph_1277 or Bsph_1365 or Bsph_1366 or Bsph_3495 | -
pyruvate:thiamin diphosphate acetaldehydetransferase (decarboxylating) | H(+) + H(+) + pyruvate + Thiamine diphosphate <-> CO(2) + 2-Hydroxyethyl-ThPP | intracellular | 1.2.4.1, 2.2.1.6, 4.1.1.1 | Bsph_1363 or Bsph_1364 or Bsph_3388 or Bsph_3389 or Bsph_4726 or Bsph_1277 or Bsph_1365 or Bsph_1366 or Bsph_3495 or MetaCyc_GJEL_1409_MONOMER or MetaCyc_GJEL_1410_MONOMER | -
ATP:oxaloacetate carboxy-lyase (transphosphorylating;phosphoenolpyruvate-forming) | CO(2) + ADP + phosphoenolpyruvate <-> ATP + oxaloacetate | intracellular | 4.1.1.49 | Bsph_4252 or MetaCyc_GJEL_4221_MONOMER | -
GTP:oxaloacetate carboxy-lyase (adding GTP;phosphoenolpyruvate-forming) | H(+) + oxaloacetate + GTP <-> CO(2) + GDP(2-) + phosphoenolpyruvate | intracellular | 4.1.1.32 | Bsph_4252 | -
pyruvate:ferredoxin 2-oxidoreductase (CoA-acetylating) | H(+) + CO(2) + reduced ferredoxin + acetyl-CoA(4-) <-> CoA + oxidized ferredoxin + pyruvate | intracellular | 1.2.7.-, 1.2.7.1 | Bsph_1277 or Bsph_1363 or Bsph_1364 or Bsph_1365 or Bsph_1366 or Bsph_3495 | -
ATP:pyruvate 2-O-phosphotransferase | pyruvate + ATP <-> H(+) + ADP + phosphoenolpyruvate | intracellular | 2.7.1.40 | Bsph_4126 or Bsph_4127 or Bsph_1935 or MetaCyc_GJEL_4098_MONOMER or MetaCyc_GJEL_4099_MONOMER | -
2-phospho-D-glycerate hydro-lyase (phosphoenolpyruvate-forming) | H2O + phosphoenolpyruvate <-> 2-phospho-D-glycerate | intracellular | 4.2.1.11 | Bsph_0468 or MetaCyc_GJEL_498_MONOMER | -
2-Phospho-D-glycerate 2,3-phosphomutase | 3-phospho-D-glycerate <-> 2-phospho-D-glycerate | intracellular | 5.4.2.1, 5.4.2.4 | Bsph_0467 or Bsph_2444 or Bsph_2554 or Bsph_2621 or Bsph_2678 or Bsph_3240 or Bsph_4468 or MetaCyc_GJEL_2632_MONOMER or MetaCyc_GJEL_497_MONOMER or MetaCyc_GJEL_2462_MONOMER or MetaCyc_GJEL_2571_MONOMER or MetaCyc_GJEL_2688_MONOMER | -
ITP:oxaloacetate carboxy-lyase (adding ITP; phosphoenolpyruvate-forming) | H(+) + CO(2) + phosphoenolpyruvate + IDP <-> ITP(3-) + oxaloacetate | intracellular | 4.1.1.32, 4.1.1.49 | Bsph_4252 | -
(S)-Lactate:NAD+ oxidoreductase | H(+) + NADH(2-) + pyruvate <-> (S)-lactate + NAD(+) | intracellular | 1.1.1.27 | MetaCyc_GJEL_4093_MONOMER | -
ethanol:NAD+ oxidoreductase | H(+) + NADH(2-) + acetaldehyde <-> ethanol + NAD(+) | intracellular | 1.1.1.1, 1.1.1.6, 1.1.1.71, 1.1.1.78 | Bsph_4187 or MetaCyc_GJEL_1357_MONOMER or MetaCyc_GJEL_2827_MONOMER or MetaCyc_GJEL_3361_MONOMER | -
Ethanol:NADP+ oxidoreductase | H(+) + NADPH + acetaldehyde <-> ethanol + NADP(+) | intracellular | 1.1.1.1, 1.1.1.184, 1.1.1.191, 1.1.1.2, 1.1.1.21, 1.1.1.215, 1.1.1.263, 1.1.1.265, 1.1.1.283, 1.1.1.71, 1.1.1.72, 1.1.1.79, 1.1.1.91 | Bsph_4187 | -
ethanol:cytochrome c oxidoreductase | 2 H(+) + 2 ferrocytochrome c + acetaldehyde <-> 2 ferricytochrome c + ethanol | intracellular | 1.1.2.8 | Bsph_4187 | -
ethanol:cytochrome c oxidoreductase | 2 H(+) + 2 a reduced cytochrome cL + acetaldehyde <-> ethanol + 2 Cytochrome cL | intracellular | 1.1.2.7 | Bsph_4187 | -
enzyme N6-(dihydrolipoyl)lysine:NAD+ oxidoreductase | H(+) + NADH(2-) + Enzyme N6-(lipoyl)lysine <-> dihydrolipoylprotein + NAD(+) | intracellular | 1.8.1.4 | Bsph_1277 or Bsph_1366 or Bsph_3495 or Bsph_1641 or Bsph_1642 or Bsph_2785 or Bsph_2786 or Bsph_3492 or Bsph_3493 or Bsph_3494 or Bsph_1363 or Bsph_1364 or Bsph_1365 | -
D-Fructose-1,6-bisphosphate 1-phosphohydrolase | H2O + D-fructofuranose 1,6-bisphosphate(4-) <-> beta-D-fructofuranose 6-phosphate(2-) + phosphate | intracellular | 3.1.3.11 | Bsph_0985 or MetaCyc_GJEL_1033_MONOMER | -
ATP:D-fructose-6-phosphate 1-phosphotransferase | H(+) + D-fructofuranose 1,6-bisphosphate(4-) + ADP <-> ATP + beta-D-fructofuranose 6-phosphate(2-) | intracellular | 2.7.1.11 | Bsph_0985 or MetaCyc_GJEL_1303_MONOMER | -
ADP:D-fructose-6-phosphate 1-phosphotransferase | H(+) + AMP + D-fructofuranose 1,6-bisphosphate(4-) <-> ADP + beta-D-fructofuranose 6-phosphate(2-) | intracellular | 2.7.1.146 | Bsph_0985 | -
D-glucose-6-phosphate aldose-ketose-isomerase | beta-D-fructofuranose 6-phosphate(2-) <-> beta-D-glucose 6-phosphate(2-) | intracellular | 5.3.1.9 | - | -
ATP:beta-D-glucose 6-phosphotransferase | H(+) + beta-D-glucose 6-phosphate(2-) + ADP <-> beta-D-glucose + ATP | intracellular | 2.7.1.1, 2.7.1.2 | Bsph_1259 or MetaCyc_GJEL_1305_MONOMER | -
Polyphosphate:D-glucose 6-phosphotransferase | beta-D-glucose + an oligophosphate <-> an oligophosphate + beta-D-glucose 6-phosphate(2-) | intracellular | 2.7.1.63 | Bsph_1259 | -
Polyphosphate:D-glucose 6-phosphotransferase | an oligophosphate + alpha-D-glucose <-> an oligophosphate + alpha-D-glucose 6-phosphate(2-) | intracellular | 2.7.1.63 | Bsph_1259 | -
ATP:alpha-D-glucose 6-phosphotransferase | H(+) + alpha-D-glucose 6-phosphate(2-) + ADP <-> ATP + alpha-D-glucose | intracellular | 2.7.1.1, 2.7.1.2 | Bsph_1259 | -
alpha-D-Glucose 6-phosphate phosphohydrolase | H2O + alpha-D-glucose 6-phosphate(2-) <-> phosphate + alpha-D-glucose | intracellular | 3.1.3.9 | Bsph_1259 | -
ADP:D-glucose 6-phosphotransferase | H(+) + AMP + alpha-D-glucose 6-phosphate(2-) <-> ADP + alpha-D-glucose | intracellular | 2.7.1.147 | Bsph_1259 | -
D-glucose 1-epimerase | beta-D-glucose <-> alpha-D-glucose | intracellular | 5.1.3.3 | - | -
alpha-D-Glucose 6-phosphate ketol-isomerase | alpha-D-glucose 6-phosphate(2-) <-> beta-D-glucose 6-phosphate(2-) | intracellular | 5.1.3.15, 5.3.1.9 | - | -
ADP:D-glucose 6-phosphotransferase | H(+) + AMP + beta-D-glucose 6-phosphate(2-) <-> beta-D-glucose + ADP | intracellular | 2.7.1.147 | Bsph_1259 | -
alpha-D-Glucose 1-phosphate 1,6-phosphomutase | alpha-D-glucose 6-phosphate(2-) <-> alpha-D-glucose 1-phosphate(2-) | intracellular | 5.4.2.10, 5.4.2.2, 5.4.2.5, 5.4.2.6, 5.4.2.8 | - | -
3-phospho-D-glycerate 1,2-phosphomutase | H(+) + 2,3-bisphosphonato-D-glycerate(5-) <-> 3-phosphonato-D-glyceroyl phosphate(4-) | intracellular | 5.4.2.1, 5.4.2.4 | MetaCyc_GJEL_2632_MONOMER | -
ATP:3-phospho-D-glycerate 1-phosphotransferase | 3-phosphonato-D-glyceroyl phosphate(4-) + ADP <-> 3-phospho-D-glycerate + ATP | intracellular | 2.7.2.3 | Bsph_0465 or MetaCyc_GJEL_495_MONOMER | -

Genes: Bsph_0982, Bsph_1256, MetaCyc_GJEL_1030_MONOMER, Bsph_0114, Bsph_0856, Bsph_1280, Bsph_1812, Bsph_2215, Bsph_4662, Bsph_4187, MetaCyc_GJEL_1357_MONOMER, MetaCyc_GJEL_2827_MONOMER, MetaCyc_GJEL_3361_MONOMER, Bsph_1363, Bsph_1364, Bsph_3388, Bsph_3389, Bsph_4726, Bsph_1277, Bsph_1365, Bsph_1366, Bsph_3495, MetaCyc_GJEL_1409_MONOMER, MetaCyc_GJEL_1410_MONOMER, Bsph_4126, Bsph_4127, Bsph_1935, MetaCyc_GJEL_4098_MONOMER, MetaCyc_GJEL_4099_MONOMER, Bsph_0468, MetaCyc_GJEL_498_MONOMER, Bsph_0467, Bsph_2444, Bsph_2554, Bsph_2621, Bsph_2678, Bsph_3240, Bsph_4468, MetaCyc_GJEL_2632_MONOMER, MetaCyc_GJEL_497_MONOMER, MetaCyc_GJEL_2462_MONOMER, MetaCyc_GJEL_2571_MONOMER, MetaCyc_GJEL_2688_MONOMER, Bsph_0464, MetaCyc_GJEL_494_MONOMER, MetaCyc_GJEL_4080_MONOMER, Bsph_0466, MetaCyc_GJEL_496_MONOMER, Bsph_0985, MetaCyc_GJEL_1033_MONOMER, Bsph_1259, MetaCyc_GJEL_1305_MONOMER, Bsph_1641, Bsph_1642, Bsph_2785, Bsph_2786, Bsph_3492, Bsph_3493, Bsph_3494, Bsph_0465, MetaCyc_GJEL_495_MONOMER, Bsph_4252, MetaCyc_GJEL_4221_MONOMER, Bsph_4146, Bsph_4196, Bsph_4572, MetaCyc_GJEL_4116_MONOMER, MetaCyc_GJEL_4166_MONOMER, MetaCyc_GJEL_4570_MONOMER, MetaCyc_GJEL_4081_MONOMER, MetaCyc_GJEL_1303_MONOMER, MetaCyc_GJEL_4093_MONOMER